Cardiolipin Biosynthesis CL(a-15:0/i-15:0/i-16:0/17:0) (PW411891)

Organism: Homo sapiens
Category: Metabolic

Summary
Cardiolipin (CL) is an important component of the inner mitochondrial membrane where it constitutes about 20% of the total lipid composition. It is essential for the optimal function of numerous enzymes that are involved in mitochondrial energy metabolism (Wikipedia). Cardiolipin biosynthesis occurs mainly in the mitochondria, but there also exists an alternative synthesis route for CDP-diacylglycerol that takes place in the endoplasmic reticulum. This second route may supplement this pathway. All membrane-localized enzymes are coloured dark green in the image. First, dihydroxyacetone phosphate (or glycerone phosphate) from glycolysis is used by the cytosolic enzyme glycerol-3-phosphate dehydrogenase [NAD(+)] to synthesize sn-glycerol 3-phosphate. Second, the mitochondrial outer membrane enzyme glycerol-3-phosphate acyltransferase esterifies an acyl-group to the sn-1 position of sn-glycerol 3-phosphate to form 1-acyl-sn-glycerol 3-phosphate (lysophosphatidic acid or LPA). Third, the enzyme 1-acyl-sn-glycerol-3-phosphate acyltransferase converts LPA into phosphatidic acid (PA or 1,2-diacyl-sn-glycerol 3-phosphate) by esterifying an acyl-group to the sn-2 position of the glycerol backbone. PA is then transferred to the inner mitochondrial membrane to continue cardiolipin synthesis. Fourth, magnesium-dependent phosphatidate cytidylyltransferase catalyzes the conversion of PA into CDP-diacylglycerol. Fifth, CDP-diacylglycerol--glycerol-3-phosphate 3-phosphatidyltransferase synthesizes phosphatidylglycerophosphate (PGP). Sixth, phosphatidylglycerophosphatase and protein-tyrosine phosphatase dephosphorylates PGP to form phosphatidylglycerol (PG). Last, cardiolipin synthase catalyzes the synthesis of cardiolipin by transferring a phosphatidyl group from a second CDP-diacylglycerol to PG. It requires a divalent metal cation cofactor.

Proteins
Glycerol-3-phosphate dehydrogenase [NAD(+)], cytoplasmic (GPD1, P21695); 1-Acyl-sn-glycerol-3-phosphate acyltransferase epsilon (AGPAT5, Q9NUQ2); Phosphatidate cytidylyltransferase 2 (CDS2, O95674); CDP-diacylglycerol--glycerol-3-phosphate 3-phosphatidyltransferase, mitochondrial (PGS1, Q32NB8); Phosphatidylglycerophosphatase and protein-tyrosine phosphatase 1 (PTPMT1, Q8WUK0); Cardiolipin synthase (CRLS1, Q9UJA2); Glycerol-3-phosphate acyltransferase

Genes in the diagram
GPAM

Metabolites
Anteisopentadecanoyl-CoA; CDP-DG(a-15:0/i-15:0); Coenzyme A; Cytidine monophosphate; Cytidine triphosphate; Dihydroxyacetone phosphate; Glycerol 3-phosphate; Hydrogen Ion; Isopentadecanoyl-CoA; NAD; NADH; PG(16:0/16:0); Phosphate; Pyrophosphate; Water

Reactions among these elements
1. Dihydroxyacetone phosphate + NADH => Glycerol 3-phosphate + NAD; catalyst: Glycerol-3-phosphate dehydrogenase [NAD(+)], cytoplasmic (GPD1)

References
PMID 16678169, PMID 21173190, PMID 22409430, PMID 16460752